Glutathione metabolism in Plasmodium falciparum (isolate HB3)
Subsystem of Path2Models BMID000000141246, a genome-scale metabolic model of Plasmodium falciparum (isolate HB3). It holds 17 reactions and 13 genes.
The model assigns no subsystems; reactions are grouped by the KEGG pathway of their KEGG reaction, so a group may be only a fragment of its pathway. Arrows are two-way because the pipeline did not curate directions.

1. 6-phospho-D-gluconate:NADP+ 2-oxidoreductase (decarboxylating) (MNXR2793_i), EC 1.1.1.-, 1.1.1.44
   CO(2) + D-ribulose 5-phosphate(2-) + NADPH ⇌ 6-phosphonatooxy-D-gluconate + NADP(+)  (intracellular)
   Genes: PFHG_00665

2. D-glucose-6-phosphate:NADP+ 1-oxidoreductase (MNXR2456_i), EC 1.1.1.49
   H(+) + 6-O-phosphono-D-glucono-1,5-lactone + NADPH ⇌ NADP(+) + beta-D-glucose 6-phosphate(2-)  (intracellular)
   Genes: PFHG_00656

3. Isocitrate:NADP+ oxidoreductase (decarboxylating) (MNXR31729_i), EC 1.1.1.42
   CO(2) + 2-oxoglutarate + NADPH ⇌ NADP(+) + isocitrate(3-)  (intracellular)
   Genes: PFHG_02400

4. glutathione:NADP+ oxidoreductase (MNXR2826_i), EC 1.6.4.2, 1.8.1.7
   H(+) + glutathione disulfide(2-) + NADPH ⇌ NADP(+) + 2 glutathione  (intracellular)
   Genes: PFHG_03133

5. glutathione:hydrogen-peroxide oxidoreductase (MNXR2828_i), EC 1.11.1.9
   hydrogen peroxide + 2 glutathione ⇌ glutathione disulfide(2-) + 2 H2O  (intracellular)
   Genes: PFHG_02787

6. gamma-L-glutamyl-L-cysteine:glycine ligase (ADP-forming) (MNXR2832_i), EC 6.3.2.3
   H(+) + glutathione + ADP + phosphate ⇌ glycine + ATP + L-gamma-glutamyl-L-cysteinate(1-)  (intracellular)
   Genes: PFHG_00183

7. L-glutamate:L-cysteine gamma-ligase (ADP-forming) (MNXR32879_i), EC 6.3.2.2
   H(+) + L-gamma-glutamyl-L-cysteinate(1-) + ADP + phosphate ⇌ ATP + L-cysteine zwitterion + L-glutamate  (intracellular)
   Genes: PFHG_01466

8. L-cysteinylglycine dipeptidase (MNXR718_i), EC 3.4.11.1, 3.4.11.2, 3.4.11.23, 3.4.13.-, 3.4.13.18, 3.4.13.3
   H2O + L-cysteinylglycine ⇌ glycine + L-cysteine zwitterion  (intracellular)
   Genes: PFHG_04072

9. R04951 (MNXR15854_i), EC 3.4.11.1, 3.4.11.2, 3.4.11.23, 3.4.13.-
   H2O + R-S-Cysteinylglycine ⇌ S-alkyl-L-cysteine + glycine  (intracellular)
   Genes: PFHG_04072

10. RX:glutathione R-transferase (MNXR51629_i), EC 2.5.1.18
   hexyl group + R-S-Glutathione ⇌ glutathione + RX  (intracellular)
   Genes: PFHG_03128

11. trypanathione:NADP+ oxidoreductase (MNXR15452_i), EC 1.8.1.12
   H(+) + trypanothione disulfide(1+) + NADPH ⇌ trypanothione(1+) + NADP(+)  (intracellular)
   Genes: PFHG_00282 or PFHG_00441 or PFHG_02606

12. 2'-deoxyribonucleoside-diphosphate:trypanothione-disulfide 2'-oxidoreductase (MNXR18054_i), EC 1.17.4.1
   H2O + 2'-deoxyribonucleoside diphosphate + trypanothione disulfide(1+) ⇌ trypanothione(1+) + ribonucleoside diphosphate  (intracellular)
   Genes: PFHG_00282 or PFHG_00441 or PFHG_02606

13. trypanothione:hydroperoxide oxidoreductase (MNXR60754_i), EC 1.11.1.15
   H2O + trypanothione disulfide(1+) + a primary alcohol ⇌ trypanothione(1+) + alkyl hydroperoxide  (intracellular)
   Genes: PFHG_00282 or PFHG_00441 or PFHG_02606

14. 2'-deoxyribonucleoside-diphosphate:tryparedoxin-disulfide 2'-oxidoreductase (MNXR18053_i), EC 1.17.4.1
   H2O + 2'-deoxyribonucleoside diphosphate + Tryparedoxin disulfide ⇌ ribonucleoside diphosphate + Tryparedoxin  (intracellular)
   Genes: PFHG_00282 or PFHG_00441 or PFHG_02606

15. S-adenosylmethioninamine:spermidine 3-aminopropyltransferase (MNXR4895_i), EC 2.5.1.16, 2.5.1.22
   H(+) + 5'-S-methyl-5'-thioadenosine + spermine(4+) ⇌ spermidine(3+) + S-adenosylmethioninaminium  (intracellular)
   Genes: PFHG_01909

16. S-adenosylmethioninamine:putrescine 3-aminopropyltransferase (MNXR4892_i), EC 2.5.1.16
   H(+) + spermidine(3+) + 5'-S-methyl-5'-thioadenosine ⇌ putrescine + S-adenosylmethioninaminium  (intracellular)
   Genes: PFHG_01909

17. S-adenosylmethioninamine:cadaverine 3-aminopropyltransferase (MNXR60752_i), EC 2.5.1.16
   H(+) + 5'-S-methyl-5'-thioadenosine + aminopropylcadaverine ⇌ S-adenosylmethioninaminium + cadaverine  (intracellular)
   Genes: PFHG_01909

Genes: PFHG_00665, PFHG_00656, PFHG_01909, PFHG_02787, PFHG_02400, PFHG_00183, PFHG_01466, PFHG_03128, PFHG_03133, PFHG_00282, PFHG_00441, PFHG_02606, PFHG_04072